One subsystem of AGORA2 Streptococcus agalactiae CCUG 37736, a genome-scale metabolic model of Streptococcus agalactiae CCUG 37736, version 2.01: 60 reactions and 34 genes.

1. R07384
   CMP + 2 proton + Plasmenylethanolamine <-> 1-Alkenyl-2-acylglycerol + CDP-ethanolamine(1-)  (cytosol)
   Genes: SAG0059_RS119535 or WP_000480024.1

2. CDP-glycerol polyglycerophosphate glycerophosphotransferase
   N-Acetyl-beta-D-mannosaminyl-1,4-N-acetyl-D- glucosaminyldiphosphoundecaprenol + 45 CDPglycerol <-> 45 CMP + 45 proton + Prenol-45n teichoic acid  (cytosol)

3. D-alanine-polyphosphoribitol ligase
   45 D-alanine + 45 ATP + Prenol-45n teichoic acid -> 45 AMP + 45 Water + 45 Diphosphate + Prenol-45n teichoic acid-alanine substituted  (cytosol)
   Genes: SAG0059_RS118355 and SAG0059_RS118365 and SAG0059_RS118350 and (SAG0059_RS118360 or dltC)

4. Teichoic acid D-alanine substituted export
   Peptidoglycan polymer (n-1 subunits) + Prenol-45n teichoic acid-alanine substituted <-> glycerol teichoic acid (n=45), linked, D-ala substituted + Undecaprenyl phosphate  (cytosol)

5. UDP-N-acetylglucosamine:undecaprenylphosphate N-acetylglucosamine -1-phosphate transferase, EC 2.7.8.33
   UDP-N-acetyl-alpha-D-glucosamine(2-) + Undecaprenyl phosphate -> UMP + Undecaprenyl diphospho N-acetyl-glucosamine  (cytosol)
   Genes: SAG0059_RS116695

6. Minor teichoic acid synthesis (n=30)
   Water + 30 UDP-N-acetyl-D-galactosamine(2-) + 30 UDPglucose <-> minor teichoic acid (acetylgalactosamine glucose phosphate, n=30) + 30 UDP + 30 UMP  (cytosol)

7. phospho-N-acetylmuramoyl-pentapeptide-transferase (gamma-glutamate), EC 2.7.8.13
   UDP-N-acetylmuramoyl-L-alanyl-gamma-D-glutamyl-L-lysyl-D-alanyl-D-alanine + Undecaprenyl phosphate -> Undecaprenyl-diphospho-N-acetylmuramoyl-L-alanyl-gamma-D-glutamyl-L-lysyl-D-alanyl-D-alanine + UMP  (cytosol)
   Genes: SAG0059_RS119535 or WP_000480024.1

8. UDP-N-acetylglucosamine-N-acetylmuramyl-(pentapeptide)pyrophosphoryl-undecaprenol N-acetylglucosamine transferase, EC 2.4.1.227
   Undecaprenyl-diphospho-N-acetylmuramoyl-L-alanyl-gamma-D-glutamyl-L-lysyl-D-alanyl-D-alanine + UDP-N-acetyl-alpha-D-glucosamine(2-) -> proton + Undecaprenyl-diphospho-N-acetylmuramoyl-(N-acetylglucosamine)-L-alanyl-gamma-D-glutamyl-L-lysyl-D-alanyl-D-alanine + UDP  (cytosol)
   Genes: QOR44_RS02635 or SAG0059_RS112410

9. glutamine synthetase (uaaGgla), EC 6.3.1.2
   ATP + Ammonium + Undecaprenyl-diphospho-N-acetylmuramoyl-(N-acetylglucosamine)-L-alanyl-gamma-D-glutamyl-L-lysyl-D-alanyl-D-alanine -> ADP + proton + hydrogenphosphate + Undecaprenyl-diphospho-N-acetylmuramoyl-(N-acetylglucosamine)-L-alanyl-D-isoglutaminyl-L-lysyl-D-alanyl-D-alanine  (cytosol)
   Genes: SAG0059_RS118480

10. phospho-N-acetylmuramoyl-pentapeptide-transferase (meso-2,6-diaminopimelate), EC 2.7.8.13
   Undecaprenyl phosphate + UDP-N-acetylmuramoyl-L-alanyl-D-glutamyl-meso-2,6-diaminopimeloyl-D-alanyl-D-alanine -> Undecaprenyl-diphospho-N-acetylmuramoyl-L-alanyl-D-glutamyl-meso-2,6-diaminopimeloyl-D-alanyl-D-alanine + UMP  (cytosol)
   Genes: SAG0059_RS119535 or WP_000480024.1

11. UDP-N-acetylglucosamine-N-acetylmuramyl-(pentapeptide)pyrophosphoryl-undecaprenol N-acetylglucosamine transferase, EC 2.4.1.227
   UDP-N-acetyl-alpha-D-glucosamine(2-) + Undecaprenyl-diphospho-N-acetylmuramoyl-L-alanyl-D-glutamyl-meso-2,6-diaminopimeloyl-D-alanyl-D-alanine -> proton + Undecaprenyl-diphospho-N-acetylmuramoyl-(N-acetylglucosamine)-L-ala-D-glu-meso-2,6-diaminopimeloyl-D-ala-D-ala + UDP  (cytosol)
   Genes: SAG0059_RS112410 or QOR44_RS02635

12. glutamine synthetase (uaagmda), EC 6.3.1.2
   ATP + Ammonium + Undecaprenyl-diphospho-N-acetylmuramoyl-(N-acetylglucosamine)-L-ala-D-glu-meso-2,6-diaminopimeloyl-D-ala-D-ala -> ADP + proton + hydrogenphosphate + Undecaprenyl-diphospho-N-acetylmuramoyl-(N-acetylglucosamine)-L-alanyl-D-glutaminyl-meso-2,6-diaminopimeloyl-D-alanyl-D-alanine  (cytosol)
   Genes: SAG0059_RS118480

13. Peptidoglycan subunit synthesis
   Peptidoglycan polymer (n-1 subunits) + proton + Undecaprenyl-diphospho-N-acetylmuramoyl-(N-acetylglucosamine)-L-ala-D-glu-meso-2,6-diaminopimeloyl-D-ala-D-ala -> Peptidoglycan polymer (n subunits) + Carbon dioxide + Undecaprenyl diphosphate  (cytosol)
   Genes: SAG0059_RS119485 or SAG0059_RS115985 or SAG0059_RS111510

14. undecaprenyl-diphosphatase, EC 3.6.1.27
   Water + Undecaprenyl diphosphate -> proton + hydrogenphosphate + Undecaprenyl phosphate  (cytosol)
   Genes: WP_000905327.1 or SAG0059_RS116685

15. Teichoic acid glucose substituted export
   Peptidoglycan polymer (n-1 subunits) + Prenol-45n teichoic acid-glucose substituted <-> glycerol teichoic acid (n=45), linked, glucose substituted + Undecaprenyl phosphate  (cytosol)

16. Teichoic acid unsubstituted export
   Peptidoglycan polymer (n-1 subunits) + Prenol-45n teichoic acid <-> glycerol teichoic acid (n=45), linked, unsubstituted + Undecaprenyl phosphate  (cytosol)

17. Polyglycerol-phosphate alpha-glucosyltransferase
   Prenol-45n teichoic acid + 45 UDPglucose <-> 45 proton + Prenol-45n teichoic acid-glucose substituted + 45 UDP  (cytosol)

18. Ethanolamine ammonia-lyase, EC 4.3.1.7
   Ethanolamine -> Acetaldehyde + Ammonium  (cytosol)
   Genes: SAG0059_RS112005 or WP_000625675.1

19. glucosamine-1-phosphate N-acetyltransferase, EC 2.3.1.157
   Acetyl-CoA + D-Glucosamine 1-phosphate -> N-Acetyl-D-glucosamine 1-phosphate + Coenzyme A + proton  (cytosol)
   Genes: 1105258.3.1365_5_4.peg

20. glutamine synthetase (uaaAgld), EC 6.3.1.2
   ATP + Ammonium + Undecaprenyl-diphospho-N-acetylmuramoyl-(N-acetylglucosamine)-L-alanyl-D-glutamyl-L-lysyl-D-alanyl-D-alanine -> ADP + proton + hydrogenphosphate + Undecaprenyl-diphospho-N-acetylmuramoyl-(N-acetylglucosamine)-L-alanyl-D-glutaminyl-L-lysyl-D-alanyl-D-alanine  (cytosol)
   Genes: SAG0059_RS118480

21. Hexadecanoyl(palmitoyl)-glycerol-3-phosphate O-acyltransferase
   Glycerol 3-phosphate + fa6coa,Iso-C16:0 CoA Isohexadecanoyl-CoA <-> 1-hexadecanoyl-sn-glycerol 3-phosphate + Coenzyme A  (cytosol)
   Genes: WP_001021321.1 or (SAG0059_RS112135 and SAG0059_RS118055)

22. isoheptadecanoyl-UDP-glucosyltransferase (monoglucosyl)
   1,2-Diisoheptadecanoyl-sn-glycerol + UDPglucose <-> proton + Monoglucosyl-1,2 diisoheptadecanoylglycerol + UDP  (cytosol)

23. isoheptadecanoyl-UDP-glucosyltransferase (diglucosyl)
   Monoglucosyl-1,2 diisoheptadecanoylglycerol + UDPglucose <-> Diglucosyl-1,2 diisoheptadecanoylglycerol + proton + UDP  (cytosol)

24. isoheptadecanoyl-lipoteichoic acid synthesis (n=24), linked, unsubstituted, EC 2.7.8.12
   24 CDPglycerol + Diglucosyl-1,2 diisoheptadecanoylglycerol <-> 24 CMP + 24 proton + Isoheptadecanoyllipoteichoic acid (n=24), linked, unsubstituted  (cytosol)

25. Isoheptadecanoyl-lipoteichoic acid synthesis n=24 linked glucose substituted
   Isoheptadecanoyllipoteichoic acid (n=24), linked, unsubstituted + 24 UDPglucose <-> 24 proton + Isoheptadecanoyllipoteichoic acid (n=24), linked, glucose substituted + 24 UDP  (cytosol)

26. Isoheptadecanoyl-lipoteichoic acid synthesis n=24 unlinked D-alanine substituted
   24 D-alanine + 24 ATP + Isoheptadecanoyllipoteichoic acid (n=24), linked, unsubstituted -> 24 AMP + 24 Water + Isoheptadecanoyllipoteichoic acid (n=24), linked, D-alanine substituted + 24 Diphosphate  (cytosol)
   Genes: SAG0059_RS118365

27. isoheptadecanoyl-lipoteichoic acid synthesis (n=24), linked, N-acetylglucosamine substituted, EC 2.7.8.-
   Isoheptadecanoyllipoteichoic acid (n=24), linked, unsubstituted + 24 UDP-N-acetyl-alpha-D-glucosamine(2-) <-> 24 proton + Isoheptadecanoyllipoteichoic acid (n=24), linked, N-acetyl-D-glucosamine + 24 UDP  (cytosol)
   Genes: SAG0059_RS116695

28. phosphoglucosamine mutase, EC 5.4.2.10
   D-Glucosamine 1-phosphate <-> D-Glucosamine 6-phosphate  (cytosol)
   Genes: 1105258.3.800_3.peg

29. Stearoyl-glycerol-3-phosphate O-acyltransferase
   Glycerol 3-phosphate + Stearoyl-CoA (n-C18:0CoA) -> 1-octadecanoyl-sn-glycerol 3-phosphate + Coenzyme A  (cytosol)
   Genes: WP_001021321.1 or (SAG0059_RS118055 and SAG0059_RS112135)

30. Stearoyl-UDP-glucosyltransferase monoglucosyl
   1,2-Diacyl-sn-glycerol (dioctadecanoyl, n-C18:0) + UDPglucose -> proton + Monoglucosyl-1,2 distearoylglycerol + UDP  (cytosol)

31. Stearoyl-UDP-glucosyltransferase diglucosyl
   Monoglucosyl-1,2 distearoylglycerol + UDPglucose -> Diglucosyl-1,2 distearoylglycerol + proton + UDP  (cytosol)

32. stearoyl-lipoteichoic acid synthesis (n=24), linked, unsubstituted, EC 2.7.8.12
   24 CDPglycerol + Diglucosyl-1,2 distearoylglycerol <-> 24 CMP + 24 proton + Stearoyllipoteichoic acid (n=24), linked, unsubstituted  (cytosol)

33. Stearoyl-lipoteichoic acsd synthesis n=24 linked glucose substituted
   Stearoyllipoteichoic acid (n=24), linked, unsubstituted + 24 UDPglucose <-> 24 proton + Stearoyllipoteichoic acid (n=24), linked, glucose substituted + 24 UDP  (cytosol)

34. Stearoyl-lipoteichoic acid synthesis n=24 unlinked D-alanine substituted
   24 D-alanine + 24 ATP + Stearoyllipoteichoic acid (n=24), linked, unsubstituted -> 24 AMP + 24 Water + 24 Diphosphate + Stearoyllipoteichoic acid (n=24), linked, D-alanine substituted  (cytosol)
   Genes: SAG0059_RS118365

35. stearoyl-lipoteichoic acid synthesis (n=24), linked, N-acetylglucosamine substituted, EC 2.7.8.-
   Stearoyllipoteichoic acid (n=24), linked, unsubstituted + 24 UDP-N-acetyl-alpha-D-glucosamine(2-) <-> 24 proton + Stearoyllipoteichoic acid (n=24), linked, N-acetyl-D-glucosamine + 24 UDP  (cytosol)
   Genes: SAG0059_RS116695

36. Tetradecanoyl-CoA(myristoyl)-glycerol-3-phosphate O-acyltransferase
   Glycerol 3-phosphate + Tetradecanoyl-CoA (n-C14:0CoA) <-> 1-tetradecanoyl-sn-glycerol 3-phosphate + Coenzyme A  (cytosol)
   Genes: WP_001021321.1 or (SAG0059_RS118055 and SAG0059_RS112135)

37. DTDP-4-Dehydrorhamnose 3, 5-Epimerase, EC 5.1.3.13
   dTDP-4-dehydro-6-deoxy-alpha-D-glucose(2-) -> dTDP-4-dehydro-6-deoxy-L-mannose(2-)  (cytosol)
   Genes: WP_000139163.1 or SAG0059_RS119990

38. anteisoheptadecanoyl-lipoteichoic acid synthesis (n=24), linked, unsubstituted, EC 2.7.8.12
   24 CDPglycerol + Diglucosyl-1,2 dianteisoheptadecanoylglycerol <-> Anteisoheptadecanoyllipoteichoic acid (n=24), linked, unsubstituted + 24 CMP + 24 proton  (cytosol)

39. Anteisoheptadecanoyl-lipoteichoic acid synthesis n=24 linked glucose substituted
   Anteisoheptadecanoyllipoteichoic acid (n=24), linked, unsubstituted + 24 UDPglucose <-> Anteisoheptadecanoyllipoteichoic acid (n=24), linked, glucose substituted + 24 proton + 24 UDP  (cytosol)

40. Anteisoheptadecanoyl-lipoteichoic acid synthesis n=24 unlinked D-alanine substituted
   Anteisoheptadecanoyllipoteichoic acid (n=24), linked, unsubstituted + 24 D-alanine + 24 ATP -> Anteisoheptadecanoyllipoteichoic acid (n=24), linked, D-alanine substituted + 24 AMP + 24 Water + 24 Diphosphate  (cytosol)
   Genes: SAG0059_RS118365

41. anteisoheptadecanoyl-lipoteichoic acid synthesis (n=24), linked, N-acetylglucosamine substituted, EC 2.7.8.-
   Anteisoheptadecanoyllipoteichoic acid (n=24), linked, unsubstituted + 24 UDP-N-acetyl-alpha-D-glucosamine(2-) <-> Anteisoheptadecanoyllipoteichoic acid (n=24), linked, N-acetyl-D-glucosamine + 24 proton + 24 UDP  (cytosol)
   Genes: SAG0059_RS116695

42. Myristoyl-lipoteichoic acid synthesis n=24 unlinked D-alanine substituted
   24 D-alanine + 24 ATP + Myristoyllipoteichoic acid (n=24), linked, unsubstituted -> 24 AMP + 24 Water + Myristoyllipoteichoic acid (n=24), linked, D-alanine substituted + 24 Diphosphate  (cytosol)
   Genes: SAG0059_RS118365

43. Palmitoyl-lipoteichoic acid synthesis n=24 unlinked D-alanine substituted
   24 D-alanine + 24 ATP + Palmitoyllipoteichoic acid (n=24), linked, unsubstituted -> 24 AMP + 24 Water + Palmitoyllipoteichoic acid (n=24), linked, D-alanine substituted + 24 Diphosphate  (cytosol)
   Genes: SAG0059_RS118365

44. Anteisopentadecanoyl-lipoteichoic acid synthesis n=24 unlinked D-alanine substituted
   Anteisopentadecanoyllipoteichoic acid (n=24), linked, unsubstituted + 24 D-alanine + 24 ATP -> Anteisopentadecanoyllipoteichoic acid (n=24), linked, D-alanine substituted + 24 AMP + 24 Water + 24 Diphosphate  (cytosol)
   Genes: SAG0059_RS118365

45. Isotetradecanoyl-lipoteichoic acid synthesis n=24 unlinked D-alanine substituted
   24 D-alanine + 24 ATP + Isotetradecanoyllipoteichoic acid (n=24), linked, unsubstituted -> 24 AMP + 24 Water + Isotetradecanoyllipoteichoic acid (n=24), linked, D-alanine substituted + 24 Diphosphate  (cytosol)
   Genes: SAG0059_RS118365

46. Isopentadecanoyl-lipoteichoic acid synthesis n=24 unlinked D-alanine substituted
   24 D-alanine + 24 ATP + Isopentadecanoyllipoteichoic acid (n=24), linked, unsubstituted -> 24 AMP + 24 Water + Isopentadecanoyllipoteichoic acid (n=24), linked, D-alanine substituted + 24 Diphosphate  (cytosol)
   Genes: SAG0059_RS118365

47. Isohexadecanoyl-lipoteichoic acid synthesis n=24 unlinked D-alanine substituted
   24 D-alanine + 24 ATP + Isohexadecanoyllipoteichoic acid (n=24), linked, unsubstituted -> 24 AMP + 24 Water + Isohexadecanoyllipoteichoic acid (n=24), linked, D-alanine substituted + 24 Diphosphate  (cytosol)
   Genes: SAG0059_RS118365

48. myristoyl-lipoteichoic acid synthesis (n=24), linked, N-acetylglucosamine substituted, EC 2.7.8.-
   Myristoyllipoteichoic acid (n=24), linked, unsubstituted + 24 UDP-N-acetyl-alpha-D-glucosamine(2-) <-> 24 proton + Myristoyllipoteichoic acid (n=24), linked, N-acetyl-D-glucosamine + 24 UDP  (cytosol)
   Genes: SAG0059_RS116695

49. palmitoyl-lipoteichoic acid synthesis (n=24), linked, N-acetylglucosamine substituted, EC 2.7.8.-
   Palmitoyllipoteichoic acid (n=24), linked, unsubstituted + 24 UDP-N-acetyl-alpha-D-glucosamine(2-) <-> 24 proton + Palmitoyllipoteichoic acid (n=24), linked, N-acetyl-D-glucosamine + 24 UDP  (cytosol)
   Genes: SAG0059_RS116695

50. anteisopentadecanoyl-lipoteichoic acid synthesis (n=24), linked, N-acetylglucosamine substituted, EC 2.7.8.-
   Anteisopentadecanoyllipoteichoic acid (n=24), linked, unsubstituted + 24 UDP-N-acetyl-alpha-D-glucosamine(2-) <-> Anteisopentadecanoyllipoteichoic acid (n=24), linked, N-acetyl-D-glucosamine + 24 proton + 24 UDP  (cytosol)
   Genes: SAG0059_RS116695

51. isotetradecanoyl-lipoteichoic acid synthesis (n=24), linked, N-acetylglucosamine substituted, EC 2.7.8.-
   Isotetradecanoyllipoteichoic acid (n=24), linked, unsubstituted + 24 UDP-N-acetyl-alpha-D-glucosamine(2-) <-> 24 proton + Isotetradecanoyllipoteichoic acid (n=24), linked, N-acetyl-D-glucosamine + 24 UDP  (cytosol)
   Genes: SAG0059_RS116695

52. isopentadecanoyl-lipoteichoic acid synthesis (n=24), linked, N-acetylglucosamine substituted, EC 2.7.8.-
   Isopentadecanoyllipoteichoic acid (n=24), linked, unsubstituted + 24 UDP-N-acetyl-alpha-D-glucosamine(2-) <-> 24 proton + Isopentadecanoyllipoteichoic acid (n=24), linked, N-acetyl-D-glucosamine + 24 UDP  (cytosol)
   Genes: SAG0059_RS116695

53. isohexadecanoyl-lipoteichoic acid synthesis (n=24), linked, N-acetylglucosamine substituted, EC 2.7.8.-
   Isohexadecanoyllipoteichoic acid (n=24), linked, unsubstituted + 24 UDP-N-acetyl-alpha-D-glucosamine(2-) <-> 24 proton + Isohexadecanoyllipoteichoic acid (n=24), linked, N-acetyl-D-glucosamine + 24 UDP  (cytosol)
   Genes: SAG0059_RS116695

54. UDP-N-acetylenolpyruvoylglucosamine reductase, EC 1.1.1.158
   proton + Nicotinamide adenine dinucleotide phosphate - reduced + UDP-N-acetyl-3-O-(1-carboxyvinyl)-D-glucosamine -> Nicotinamide adenine dinucleotide phosphate + UDP-N-acetylmuramate  (cytosol)
   Genes: murB or SAG0059_RS117840

55. UDP-N-acetylmuramoyl-L-alanine synthetase, EC 6.3.2.8
   L-alanine + ATP + UDP-N-acetylmuramate -> ADP + proton + hydrogenphosphate + UDP-N-acetylmuramoyl-L-alanine  (cytosol)
   Genes: SAG0059_RS115390

56. UDP-N-acetylmuramoyl-L-alanyl-D-glutamate synthetase, EC 6.3.2.9
   ATP + D-Glutamate + UDP-N-acetylmuramoyl-L-alanine -> ADP + proton + hydrogenphosphate + UDP-N-acetylmuramoyl-L-alanyl-D-glutamate  (cytosol)
   Genes: WP_000849678.1 or SAG0059_RS112415

57. UDP-N-acetylmuramoyl-L-alanyl-D-glutamate:L-lysine ligase
   ATP + L-lysine + UDP-N-acetylmuramoyl-L-alanyl-D-glutamate <-> ADP + proton + hydrogenphosphate + UDP-N-acetylmuramoyl-L-alanyl-alpha-D-glutamyl-L-lysine  (cytosol)
   Genes: SAG0059_RS118210 or WP_000412418.1

58. UDP-N-acetylmuramoyl-L-alanyl-D-glutamyl-meso-2,6-diaminopimelate synthetase, EC 6.3.2.13
   meso-2,6-Diaminoheptanedioate + ATP + UDP-N-acetylmuramoyl-L-alanyl-D-glutamate -> ADP + proton + hydrogenphosphate + UDP-N-acetylmuramoyl-L-alanyl-D-gamma-glutamyl-meso-2,6-diaminopimelate  (cytosol)
   Genes: WP_000628277.1

59. UDP-N-acetylmuramoyl-L-alanyl-D-glutamyl-meso-2,6-diaminopimeloyl-D-alanyl-D-alanine synthetase, EC 6.3.2.15
   D-Alanyl-D-alanine + ATP + UDP-N-acetylmuramoyl-L-alanyl-D-gamma-glutamyl-meso-2,6-diaminopimelate -> ADP + proton + hydrogenphosphate + UDP-N-acetylmuramoyl-L-alanyl-D-glutamyl-meso-2,6-diaminopimeloyl-D-alanyl-D-alanine  (cytosol)

60. Undecaprenyl diphosphate synthase, EC 2.5.1.31
   Farnesyl diphosphate + 8 Isopentenyl diphosphate -> 8 Diphosphate + Undecaprenyl diphosphate  (cytosol)
   Genes: SAG0059_RS114875

Subsystem: Cell wall biosynthesis